One subsystem of "'Nostoc azollae' 0708" (bernardnguyen/RetSynth), a genome-scale metabolic model of 'Nostoc azollae' 0708: 15 reactions and 26 genes.
The model file names no subsystems; reactions are grouped by the subsystem or pathway that their identifiers have in BiGG, VMH, KEGG or MetaCyc, so a group may be only a fragment of its pathway.

- 2-Keto-3-deoxy-6-phosphogluconate <=> Pyruvate + Glyceraldehyde3-phosphate in the cytosol. 2-dehydro-3-deoxy-D-gluconate-6-phosphate D-glyceraldehyde-3-phosphate-lyase (EC 4.1.2.-, 4.1.2.14), encoded by 551115_._6_._peg_._723 and 551115_._6_._peg_._723.
- Glyceraldehyde3-phosphate + Sedoheptulose7-phosphate <=> D-fructose-6-phosphate + D-Erythrose4-phosphate in the cytosol. sedoheptulose-7-phosphate:D-glyceraldehyde-3-phosphate glyceronetransferase (EC 2.2.1.2), encoded by 551115_._6_._peg_._1474 or 551115_._6_._peg_._173 or 551115_._6_._peg_._174 or 551115_._6_._peg_._2440.
- deoxyribose-5-phosphate <=> Acetaldehyde + Glyceraldehyde3-phosphate in the cytosol. 2-deoxy-D-ribose-5-phosphate acetaldehyde-lyase (D-glyceraldehyde-3-phosphate-forming) (EC 4.1.2.4), encoded by 551115_._6_._peg_._3381.
- Glyceraldehyde3-phosphate + Sedoheptulose7-phosphate <=> ribose-5-phosphate + D-Xylulose5-phosphate in the cytosol. Sedoheptulose-7-phosphate:D-glyceraldehyde-3-phosphate glycolaldehyde transferase (EC 2.2.1.1), encoded by 551115_._6_._peg_._2198 or 551115_._6_._peg_._555.
- ATP + D-Ribose <=> ADP + H+ + ribose-5-phosphate in the cytosol. ATP:D-ribose 5-phosphotransferase (EC 2.7.1.15), encoded by 551115_._6_._peg_._1928 or 551115_._6_._peg_._1929 or 551115_._6_._peg_._2544.
- ATP + ribose-5-phosphate <=> AMP + H+ + PRPP in the cytosol. ATP:D-ribose-5-phosphate diphosphotransferase (EC 2.7.6.1), encoded by 551115_._6_._peg_._5710.
- Ribose 1-phosphate <=> ribose-5-phosphate in the cytosol. D-Ribose 1,5-phosphomutase (EC 5.4.2.2, 5.4.2.7), encoded by 551115_._6_._peg_._1973 or 551115_._6_._peg_._5799.
- D-Ribulose5-phosphate <=> D-Xylulose5-phosphate in the cytosol. D-Ribulose-5-phosphate 3-epimerase (EC 5.1.3.1), encoded by 551115_._6_._peg_._4233 or (551115_._6_._peg_._4108 or 551115_._6_._peg_._797).
- Phosphate + D-Xylulose5-phosphate => H2O + Glyceraldehyde3-phosphate + Acetylphosphate in the cytosol. D-Xylulose 5-phosphate D-glyceraldehyde-3-phosphate-lyase (adding phosphate; acetyl-phosphate-forming) (EC 4.1.2.22, 4.1.2.9), encoded by 551115_._6_._peg_._2427 or 551115_._6_._peg_._6650.
- ADP + H+ + deoxyribose-5-phosphate <=> ATP + Thyminose in the cytosol. Deoxyribokinase (EC 2.7.1.15), encoded by 551115_._6_._peg_._1928 or 551115_._6_._peg_._1929 or 551115_._6_._peg_._2544.
- NADP + beta-D-Glucose 6-phosphate <=> NADPH + H+ + 6-phospho-D-glucono-1-5-lactone in the cytosol. beta-D-Glucose-6-phosphate:NADP+ 1-oxoreductase (EC 1.1.1.49), encoded by 551115_._6_._peg_._1475.
- H2O + 6-phospho-D-glucono-1-5-lactone => H+ + 6-Phospho-D-gluconate in the cytosol. 6-Phospho-D-glucono-1,5-lactone lactonohydrolase (EC 3.1.1.31), encoded by 551115_._6_._peg_._2059.
- NADP + 6-Phospho-D-gluconate => NADPH + CO2 + D-Ribulose5-phosphate in the cytosol. 6-Phospho-D-gluconate:NADP+ 2-oxidoreductase (decarboxylating) (EC 1.1.1.351, 1.1.1.44), encoded by 551115_._6_._peg_._1726.
- ATP + GLCN <=> ADP + H+ + 6-Phospho-D-gluconate in the cytosol. ATP:D-Gluconate 6-phosphotransferase (EC 2.7.1.12), encoded by 551115_._6_._peg_._5785 or 551115_._6_._peg_._5785.
- H2O + Gluconolactone => H+ + GLCN in the cytosol. D-Glucono-1,5-lactone lactonohydrolase (EC 3.1.1.17), encoded by 551115_._6_._peg_._2324 or 551115_._6_._peg_._2846 or 551115_._6_._peg_._6950.

Subsystem: Pentose phosphate pathway